One subsystem of KBase model GCF_000007825.1, a genome-scale metabolic model of Bacillus cereus ATCC 14579: 12 reactions and 25 genes.
The model file names no subsystems; reactions are grouped by the subsystem or pathway that their identifiers have in BiGG, VMH, KEGG or MetaCyc, so a group may be only a fragment of its pathway.

1. hydrogenase (ubiquinone-8: 2 protons), EC 1.18.99.1
   2 H+ [cytosol] + H2 [cytosol] + Ubiquinone-8 [cytosol] → 2 H+ [extracellular space] + Ubiquinol-8 [cytosol]
   Genes: BC5224 and BC1938 and BC4792

2. succinate dehyrdogenase
   FADH2 + Ubiquinone-8 → FAD + H+ + Ubiquinol-8  (cytosol)
   Genes: (BC4517 and BC4516) or BC4518

3. quinone reductase, EC 1.6.5.2, 1.6.5.3
   NADH + H+ + 2-Demethylmenaquinone 8 → NAD + 2-Demethylmenaquinol 8  (cytosol)
   Genes: (BC1246 and BC5061 and BC4938 and BC4925) or BC3142

4. NADH dehydrogenase (demethylmenaquinone-8 & 2.8 protons), EC 1.6.5.3
   NADH [cytosol] + 3.8 H+ [cytosol] + 2-Demethylmenaquinone 8 [cytosol] ⇌ NAD [cytosol] + 2.8 H+ [extracellular space] + 2-Demethylmenaquinol 8 [cytosol]
   Genes: BC2023

5. lactate oxidation, EC 1.1.2.3
   L-Lactate + Ubiquinone-8 → Pyruvate + Ubiquinol-8  (cytosol)
   Genes: BC4870 and BC4996 and BC1924

6. Nitrate reductase (Ubiquinol-8), EC 1.7.99.4
   2 H+ [cytosol] + Nitrate [cytosol] + Ubiquinol-8 [cytosol] → H2O [cytosol] + 2 H+ [extracellular space] + Nitrite [cytosol] + Ubiquinone-8 [cytosol]
   Genes: BC2120 and BC2119 and BC2118 and BC2121

7. Nitrate reductase (Menaquinol-8)
   2 H+ [cytosol] + Nitrate [cytosol] + Menaquinol 8 [cytosol] ⇌ H2O [cytosol] + 2 H+ [extracellular space] + Nitrite [cytosol] + Menaquinone 8 [cytosol]
   Genes: BC2136 or (BC2120 and BC2119 and BC2118 and BC2121)

8. NADH dehydrogenase (menaquinone-8 & 0 protons), EC 1.6.5.3
   NADH + H+ + Menaquinone 8 → NAD + Menaquinol 8  (cytosol)
   Genes: (BC4925 and BC5061 and BC4938 and BC1246) or BC3142

9. cytochrome oxidase bd (menaquinol-8: 2 protons)
   0.5 O2 [cytosol] + 2 H+ [cytosol] + Menaquinol 8 [cytosol] → H2O [cytosol] + 2 H+ [extracellular space] + Menaquinone 8 [cytosol]
   Genes: (BC5224 and BC1938 and BC4792) or (BC3979 and BC4793 and BC1939 and BC5225) or BC4518

10. NADH dehydrogenase (menaquinone-8 & 2 protons), EC 1.6.5.3
   NADH [cytosol] + 3 H+ [cytosol] + Menaquinone 8 [cytosol] → NAD [cytosol] + 2 H+ [extracellular space] + Menaquinol 8 [cytosol]
   Genes: BC2023

11. glycerol-3-phosphate dehydrogenase (menaquinone-8), EC 1.1.99.5
   Glycerol-3-phosphate + Menaquinone 8 → Glycerone-phosphate + Menaquinol 8  (cytosol)
   Genes: BC1036

12. L-Lactate dehydrogenase (menaquinone), EC 1.1.2.3
   L-Lactate + Menaquinone 8 → Pyruvate + Menaquinol 8  (cytosol)
   Genes: BC4870 and BC4996 and BC1924

Genes: BC5224, BC1938, BC4792, BC4517, BC4516, BC4518, BC4925, BC5061, BC4938, BC1246, BC3142, BC4870, BC4996, BC1924, BC2023, BC1036, BC2136, BC2120, BC2119, BC2118, BC2121, BC3979, BC4793, BC1939, BC5225

Subsystem: Oxidative Phosphorylation